# Cardiolipin Biosynthesis CL(18:2(9Z,12Z)/18:1(9Z)/22:6(4Z,7Z,10Z,13Z,16Z,19Z)/22:5(7Z,10Z,13Z,16Z,19Z)) (PW300988)

Organism: Mus musculus
Category: Metabolic
Propagated by homology from PW219259

## Reactions among these elements
1. Dihydroxyacetone phosphate + NADH => Glycerol 3-phosphate + NAD; catalyst: Glycerol-3-phosphate dehydrogenase [NAD(+)], cytoplasmic (Gpd1)
2. Linoleoyl-CoA + Glycerol 3-phosphate => Coenzyme A + LysoPA(18:2(9Z,12Z)/0:0); catalyst: Glycerol-3-phosphate acyltransferase (Gpam), glycerol-3-phosphate acyltransferase
3. LysoPA(18:2(9Z,12Z)/0:0) + Oleoyl-CoA => PA(18:2(9Z,12Z)/18:1(9Z)) + Coenzyme A; catalyst: 1-Acyl-sn-glycerol-3-phosphate acyltransferase epsilon (Agpat5)
4. Cytidine triphosphate + PA(18:2(9Z,12Z)/18:1(9Z)) => Pyrophosphate + CDP-DG(18:2(9Z,12Z)/18:1(9Z)); catalyst: Phosphatidate cytidylyltransferase 2 (Cds2)
5. CDP-DG(18:2(9Z,12Z)/18:1(9Z)) + Glycerol 3-phosphate => PGP(18:2(9Z,12Z)/18:1(9Z)) + Cytidine monophosphate; catalyst: CDP-diacylglycerol--glycerol-3-phosphate 3-phosphatidyltransferase, mitochondrial (Pgs1)

## Proteins
Glycerol-3-phosphate dehydrogenase [NAD(+)], cytoplasmic (Gpd1, P13707); Glycerol-3-phosphate dehydrogenase [NAD(+)], cytoplasmic (Gpd1, Q5DTS5); 1-Acyl-sn-glycerol-3-phosphate acyltransferase epsilon (Agpat5, Q9D1E8); 1-acyl-sn-glycerol-3-phosphate acyltransferase epsilon (Agpat5, Q8CGN6); Phosphatidate cytidylyltransferase 2 (Cds2, Q99L43); Phosphatidate cytidylyltransferase 2 (Cds2, Q6NSU1); CDP-diacylglycerol--glycerol-3-phosphate 3-phosphatidyltransferase, mitochondrial (Pgs1, Q8BHF7); CDP-diacylglycerol--glycerol-3-phosphate 3-phosphatidyltransferase, mitochondrial (Pgs1, Q8R4R7); Phosphatidylglycerophosphatase and protein-tyrosine phosphatase 1 (Ptpmt1, Q66GT5); Phosphatidylglycerophosphatase and protein-tyrosine phosphatase 1 (Ptpmt1, Q9D622); Glycerol-3-phosphate acyltransferase; Cardiolipin synthase

## Genes in the diagram
Gpam, Crls1

## Metabolites
CDP-DG(18:2(9Z,12Z)/18:1(9Z)); CDP-DG(22:6(4Z,7Z,10Z,13Z,16Z,19Z)/22:5(7Z,10Z,13Z,16Z,19Z)); Coenzyme A; Cytidine monophosphate; Cytidine triphosphate; Dihydroxyacetone phosphate; Glycerol 3-phosphate; Hydrogen Ion; Linoleoyl-CoA; LysoPA(18:2(9Z,12Z)/0:0); NAD; NADH; Oleoyl-CoA; PA(18:2(9Z,12Z)/18:1(9Z)); PG(16:0/16:0); PGP(18:2(9Z,12Z)/18:1(9Z)); Phosphate; Pyrophosphate; Water

## Summary
Cardiolipin (CL) is an important component of the inner mitochondrial membrane where it constitutes about 20% of the total lipid composition. It is essential for the optimal function of numerous enzymes that are involved in mitochondrial energy metabolism (Wikipedia). Cardiolipin biosynthesis occurs mainly in the mitochondria, but there also exists an alternative synthesis route for CDP-diacylglycerol that takes place in the endoplasmic reticulum. This second route may supplement this pathway. All membrane-localized enzymes are coloured dark green in the image. First, dihydroxyacetone phosphate (or glycerone phosphate) from glycolysis is used by the cytosolic enzyme glycerol-3-phosphate dehydrogenase [NAD(+)] to synthesize sn-glycerol 3-phosphate. Second, the mitochondrial outer membrane enzyme glycerol-3-phosphate acyltransferase esterifies an acyl-group to the sn-1 position of sn-glycerol 3-phosphate to form 1-acyl-sn-glycerol 3-phosphate (lysophosphatidic acid or LPA). Third, the enzyme 1-acyl-sn-glycerol-3-phosphate acyltransferase converts LPA into phosphatidic acid (PA or 1,2-diacyl-sn-glycerol 3-phosphate) by esterifying an acyl-group to the sn-2 position of the glycerol backbone. PA is then transferred to the inner mitochondrial membrane to continue cardiolipin synthesis. Fourth, magnesium-dependent phosphatidate cytidylyltransferase catalyzes the conversion of PA into CDP-diacylglycerol. Fifth, CDP-diacylglycerol--glycerol-3-phosphate 3-phosphatidyltransferase synthesizes phosphatidylglycerophosphate (PGP). Sixth, phosphatidylglycerophosphatase and protein-tyrosine phosphatase dephosphorylates PGP to form phosphatidylglycerol (PG). Last, cardiolipin synthase catalyzes the synthesis of cardiolipin by transferring a phosphatidyl group from a second CDP-diacylglycerol to PG. It requires a divalent metal cation cofactor.